# Cardiolipin Biosynthesis CL(14:0/18:2(9Z,12Z)/14:0/18:1(9Z)) (SMP0299053)

Organism: Mus musculus
Category: Metabolite Pathway / Metabolic

## Reactions among these elements
1. Dihydroxyacetone phosphate + NADH => Glycerol 3-phosphate + NAD; catalyst: Glycerol-3-phosphate dehydrogenase [NAD(+)], cytoplasmic (Gpd1)
2. CDP-DG(14:0/18:1(9Z)) + Glycerol 3-phosphate => PGP(14:0/18:1(9Z)) + Cytidine monophosphate; catalyst: CDP-diacylglycerol--glycerol-3-phosphate 3-phosphatidyltransferase, mitochondrial
3. Tetradecanoyl-CoA  + Glycerol 3-phosphate => Coenzyme A + LysoPA(14:0/0:0); catalyst: Glycerol-3-phosphate acyltransferase (Gpam), glycerol-3-phosphate acyltransferase
4. LysoPA(14:0/0:0) + Oleoyl-CoA => Coenzyme A + PA(14:0/18:1(9Z)); catalyst: 1-Acyl-sn-glycerol-3-phosphate acyltransferase epsilon

## Proteins
Glycerol-3-phosphate dehydrogenase [NAD(+)], cytoplasmic (Gpd1, P13707); Glycerol-3-phosphate dehydrogenase [NAD(+)], cytoplasmic (Gpd1, Q5DTS5); 1-Acyl-sn-glycerol-3-phosphate acyltransferase epsilon (Agpat5, Q9D1E8); 1-acyl-sn-glycerol-3-phosphate acyltransferase epsilon (Agpat5, Q8CGN6); Phosphatidate cytidylyltransferase 2 (Cds2, Q99L43); Phosphatidate cytidylyltransferase 2 (Cds2, Q6NSU1); CDP-diacylglycerol--glycerol-3-phosphate 3-phosphatidyltransferase, mitochondrial (Pgs1, Q8BHF7); CDP-diacylglycerol--glycerol-3-phosphate 3-phosphatidyltransferase, mitochondrial (Pgs1, Q8R4R7); Phosphatidylglycerophosphatase and protein-tyrosine phosphatase 1 (Ptpmt1, Q66GT5); Phosphatidylglycerophosphatase and protein-tyrosine phosphatase 1 (Ptpmt1, Q9D622); Glycerol-3-phosphate acyltransferase; Cardiolipin synthase

## Genes in the diagram
Gpam, Crls1

## Metabolites
CDP-DG(14:0/18:1(9Z)); Coenzyme A; Cytidine monophosphate; Cytidine triphosphate; Dihydroxyacetone phosphate; Glycerol 3-phosphate; Hydrogen Ion; LysoPA(14:0/0:0); NAD; NADH; Oleoyl-CoA; PA(14:0/18:1(9Z)); PG(16:0/16:0); PGP(14:0/18:1(9Z)); Phosphate; Pyrophosphate; Tetradecanoyl-CoA ; Water

## Description
Cardiolipin (CL) is an important component of the inner mitochondrial membrane where it constitutes about 20% of the total lipid composition. It is essential for the optimal function of numerous enzymes that are involved in mitochondrial energy metabolism (Wikipedia). Cardiolipin biosynthesis occurs mainly in the mitochondria, but there also exists an alternative synthesis route for CDP-diacylglycerol that takes place in the endoplasmic reticulum. This second route may supplement this pathway. All membrane-localized enzymes are coloured dark green in the image. First, dihydroxyacetone phosphate (or glycerone phosphate) from glycolysis is used by the cytosolic enzyme glycerol-3-phosphate dehydrogenase [NAD(+)] to synthesize sn-glycerol 3-phosphate. Second, the mitochondrial outer membrane enzyme glycerol-3-phosphate acyltransferase esterifies an acyl-group to the sn-1 position of sn-glycerol 3-phosphate to form 1-acyl-sn-glycerol 3-phosphate (lysophosphatidic acid or LPA). Third, the enzyme 1-acyl-sn-glycerol-3-phosphate acyltransferase converts LPA into phosphatidic acid (PA or 1,2-diacyl-sn-glycerol 3-phosphate) by esterifying an acyl-group to the sn-2 position of the glycerol backbone. PA is then transferred to the inner mitochondrial membrane to continue cardiolipin synthesis. Fourth, magnesium-dependent phosphatidate cytidylyltransferase catalyzes the conversion of PA into CDP-diacylglycerol. Fifth, CDP-diacylglycerol--glycerol-3-phosphate 3-phosphatidyltransferase synthesizes phosphatidylglycerophosphate (PGP). Sixth, phosphatidylglycerophosphatase and protein-tyrosine phosphatase dephosphorylates PGP to form phosphatidylglycerol (PG). Last, cardiolipin synthase catalyzes the synthesis of cardiolipin by transferring a phosphatidyl group from a second CDP-diacylglycerol to PG. It requires a divalent metal cation cofactor.

## References
PMID 3027100, PMID 3755721, PMID 3015943, PMID 1721057, PMID 16682971, PMID 16141072